bin12.fa_assembly.RAST.mdl (vicru93/Community-scale-metabolic-modelling-in-AD): molybdenum cofactor biosynthesis
Organism: an organism or community that the file does not name
5 reactions and 10 genes.
The model file names no subsystems; reactions are grouped by the subsystem or pathway that their identifiers have in BiGG, VMH, KEGG or MetaCyc, so a group may be only a fragment of its pathway.

1. [c0], EC 4.6.1.17
   H2O + (8S)-3',8-cyclo-7,8-dihydroguanosine 5'-triphosphate ⇌ PPi + 8-amino-2,12,12-trihydroxy-4,4a,5a,6,9,10,11,11a,12,12a-decahydro-[1,3,2]dioxaphosphinino[4',5':5,6]pyrano[3,2-g]pteridine 2-oxide  (cytosol)
   Genes: bin12.fa_assembly.RAST.CDS.1556 and bin12.fa_assembly.RAST.CDS.1556_mRNA

2. [c0], EC 2.8.1.12
   H2O + 8-amino-2,12,12-trihydroxy-4,4a,5a,6,9,10,11,11a,12,12a-decahydro-[1,3,2]dioxaphosphinino[4',5':5,6]pyrano[3,2-g]pteridine 2-oxide + 2 Thiocarboxylated-MPT-synthases ⇌ 4 H+ + Molybdopterin + 2 C-terminal Gly-Gly residue  (cytosol)
   Genes: bin12.fa_assembly.RAST.CDS.1030_mRNA and bin12.fa_assembly.RAST.CDS.195_mRNA and bin12.fa_assembly.RAST.CDS.1030 and bin12.fa_assembly.RAST.CDS.195

3. thiocarboxylated molybdopterin synthase:cyclic pyranopterin monophosphate sulfurtransferase, EC 2.8.1.12
   Molybdopterin + 2 MPT-Synthases [c0] → H2O + 8-amino-2,12,12-trihydroxy-4,4a,5a,6,9,10,11,11a,12,12a-decahydro-[1,3,2]dioxaphosphinino[4',5':5,6]pyrano[3,2-g]pteridine 2-oxide + 2 Thiocarboxylated-MPT-synthases  (cytosol)
   Genes: bin12.fa_assembly.RAST.CDS.1030_mRNA and bin12.fa_assembly.RAST.CDS.195_mRNA and bin12.fa_assembly.RAST.CDS.1030 and bin12.fa_assembly.RAST.CDS.195

4. adenylyltransferase and sulfurtransferase MOCS3, EC 2.7.7.80
   PPi + Carboxyadenylated-MPT-synthases → ATP + MPT-Synthases [c0]  (cytosol)
   Genes: bin12.fa_assembly.RAST.CDS.1934_mRNA and bin12.fa_assembly.RAST.CDS.1934

5. adenylyl-molybdopterin:molybdate molybdate transferase (AMP-forming), EC 2.10.1.1
   H+ + Molybdate + 5'-O-{[({[(5aR,8R,9aR)-2-amino-4-oxo-6-sulfanyl-7-sulfido-3,5,5a,8,9a,10-hexahydro-4H-pyrano[3,2-g]pteridin-8-yl]methoxy}phosphinato)oxy]phosphinato}adenosine → H2O + AMP + Mo-molybdopterin  (cytosol)
   Genes: bin12.fa_assembly.RAST.CDS.293_mRNA and bin12.fa_assembly.RAST.CDS.293